AGORA 1.03 Clostridium clostridioforme CM201: Glycerophospholipid metabolism
Organism: Clostridium clostridioforme CM201
121 reactions and 29 genes.

1. 14-methyl-hexa-decanoyl-ACP[acyl-carrier-protein] transferase
   14-methyl-hexa-decanoyl-ACP + CoA <-> acyl carrier protein + fa12coa,Anteiso-C17:0 CoA Anteisoheptadecanoyl-CoA  (cytosol)
   Genes: g.32465.CDS.1792

2. 2-methylbutanoyl-CoA[acyl-carrier-protein] transferase
   2-methylbutanoyl-CoA(4-) + acyl carrier protein <-> 2-methylbutanoyl-ACP,2-methylbutyryl-ACP + CoA  (cytosol)
   Genes: g.32465.CDS.1792

3. 12-methyl-tetra-decanoyl-ACP[acyl-carrier-protein] transferase
   12-methyl-tetra-decanoyl-ACP + CoA <-> acyl carrier protein + fa4coa,Anteiso-C15:0 CoA Anteisopentadecanoyl-CoA  (cytosol)
   Genes: g.32465.CDS.1792

4. 2-methylpropionyl-CoA[acyl-carrier-protein] transferase
   acyl carrier protein + isobutyryl-CoA(4-) <-> 2-methylpropionyl-ACP,isobutyryl-ACP + CoA  (cytosol)
   Genes: g.32465.CDS.1792

5. 14-methyl-pentadecanoyl-ACP[acyl-carrier-protein] transferase
   14-methyl-pentadecanoyl-ACP + CoA <-> acyl carrier protein + fa6coa,Iso-C16:0 CoA Isohexadecanoyl-CoA  (cytosol)
   Genes: g.32465.CDS.1792

6. 15-methyl-hexa-decanoyl-ACP[acyl-carrier-protein] transferase
   15-methyl-hexa-decanoyl-ACP + CoA <-> acyl carrier protein + fa11coa, Iso-C17:0 CoA Isoheptadecanoyl-CoA  (cytosol)
   Genes: g.32465.CDS.1792

7. 13-methyl-tetra-decanoyl-ACP[acyl-carrier-protein] transferase
   13-methyl-tetra-decanoyl-ACP + CoA <-> acyl carrier protein + fa3coa,Iso-C15:0 CoA Isopentadecanoyl-CoA  (cytosol)
   Genes: g.32465.CDS.1792

8. 12-methyl-tridecanoyl-ACP[acyl-carrier-protein] transferase
   12-methyl-tridecanoyl-ACP + CoA <-> acyl carrier protein + fa1coa,Iso-C14:0 CoA Isotetradecanoyl-CoA  (cytosol)
   Genes: g.32465.CDS.1792

9. 3-methylbutanoyl-CoA[acyl-carrier-protein] transferase
   acyl carrier protein + Isovaleryl-CoA <-> 3-methylbutanoyl-ACP,isovaleryl-ACP + CoA  (cytosol)
   Genes: g.32465.CDS.1792

10. hexadecanoyl-ACP[acyl-carrier-protein] transferase
   CoA + Palmitoyl-ACP (n-C16:0ACP) <-> acyl carrier protein + Palmitoyl-CoA (n-C16:0CoA)  (cytosol)
   Genes: g.32465.CDS.1792

11. stearyl-ACP[acyl-carrier-protein] transferase
   CoA + Octadecanoyl-ACP (n-C18:0ACP) <-> acyl carrier protein + Stearoyl-CoA (n-C18:0CoA)  (cytosol)
   Genes: g.32465.CDS.1792

12. tetradecanoyl-ACP[acyl-carrier-protein] transferase
   CoA + Myristoyl-ACP (n-C14:0ACP) <-> acyl carrier protein + Tetradecanoyl-CoA (n-C14:0CoA)  (cytosol)
   Genes: g.32465.CDS.1792

13. myristoyl-1-acylglycerol-3-phosphate O-acyltransferase
   1-tetradecanoyl-sn-glycerol 3-phosphate + Tetradecanoyl-CoA (n-C14:0CoA) -> CoA + 1,2-ditetradecanoyl-sn-glycerol 3-phosphate  (cytosol)
   Genes: g.32465.CDS.1109 or g.32465.CDS.1350

14. CDP-diacylglycerol synthetase (n-C14:0), EC 2.7.7.41
   CTP + H+ + 1,2-ditetradecanoyl-sn-glycerol 3-phosphate -> CDP-1,2-ditetradecanoylglycerol + Diphosphate  (cytosol)
   Genes: g.32465.CDS.3754

15. Phosphatidylglycerol synthase (n-C14:0)
   CDP-1,2-ditetradecanoylglycerol + Glycerol 3-phosphate -> CMP + H+ + Phosphatidylglycerophosphate (ditetradecanoyl, n-C14:0)  (cytosol)
   Genes: g.32465.CDS.3793 or g.32465.CDS.862

16. Phosphatidylserine syntase (n-C14:0)
   CDP-1,2-ditetradecanoylglycerol + L-serine -> CMP + H+ + phosphatidylserine (ditetradecanoyl, n-C14:0)  (cytosol)
   Genes: g.32465.CDS.411

17. Phosphatidylserine decarboxylase (n-C14:0)
   H+ + phosphatidylserine (ditetradecanoyl, n-C14:0) -> CO2 + phosphatidylethanolamine (ditetradecanoyl, n-C14:0)  (cytosol)
   Genes: g.32465.CDS.596

18. stearoyl-1-acylglycerol-3-phosphate O-acyltransferase
   1-octadecanoyl-sn-glycerol 3-phosphate + Stearoyl-CoA (n-C18:0CoA) -> CoA + 1,2-dioctadecanoyl-sn-glycerol 3-phosphate  (cytosol)
   Genes: g.32465.CDS.1350 or g.32465.CDS.1109

19. CDP-diacylglycerol synthetase (n-C18:0), EC 2.7.7.41
   CTP + H+ + 1,2-dioctadecanoyl-sn-glycerol 3-phosphate -> CDP-1,2-dioctadecanoylglycerol + Diphosphate  (cytosol)
   Genes: g.32465.CDS.3754

20. Phosphatidylglycerol synthase (n-C18:0), EC 2.7.8.5
   CDP-1,2-dioctadecanoylglycerol + Glycerol 3-phosphate -> CMP + H+ + Phosphatidylglycerophosphate (dioctadecanoyl, n-C18:0)  (cytosol)
   Genes: g.32465.CDS.3793 or g.32465.CDS.862

21. phosphatidylglycerol phosphate phosphatase (n-C18:0), EC 3.1.3.27
   H2O + Phosphatidylglycerophosphate (dioctadecanoyl, n-C18:0) -> Phosphatidylglycerol (dioctadecanoyl, n-C18:0) + phosphate  (cytosol)
   Genes: unknown gene

22. stearoyl-cardiolipin synthase
   2 Phosphatidylglycerol (dioctadecanoyl, n-C18:0) <-> cardiolipin (tetraoctadecanoyl, n-C18:0) + Glycerol  (cytosol)
   Genes: g.32465.CDS.1904 or g.32465.CDS.3412

23. myristoyl-cardiolipin synthase
   2 Phosphatidylglycerol (ditetradecanoyl, n-C14:0) <-> cardiolipin (tetratetradecanoyl, n-C14:0) + Glycerol  (cytosol)
   Genes: g.32465.CDS.3412 or g.32465.CDS.1904

24. palmitoyl-cardiolipin synthase
   2 Phosphatidylglycerol (dihexadecanoyl, n-C16:0) <-> cardiolipin (tetrahexadecanoyl, n-C16:0) + Glycerol  (cytosol)
   Genes: g.32465.CDS.1904 or g.32465.CDS.3412

25. anteisopentadecanoyl-cardiolipin synthase
   2 Phosphatidylglycerol (12-methyl-tetradecanoyl, anteiso-C15) <-> cardiolipin (12-methyl-tetradecanoyl, anteiso-C15) + Glycerol  (cytosol)
   Genes: g.32465.CDS.1904 or g.32465.CDS.3412

26. anteisoheptadecanoyl-cardiolipin synthase
   2 Phosphatidylglycerol (14-methyl-hexadecanoyl, anteiso-C17) <-> cardiolipin (14-methyl-hexadecanoyl, anteiso-C17) + Glycerol  (cytosol)
   Genes: g.32465.CDS.3412 or g.32465.CDS.1904

27. isotetradecanoyl-cardiolipin synthase
   2 Phosphatidylglycerol (12-methyltridecanoyl, iso-C14) <-> cardiolipin (12-methyl-tridecanoyl, iso-C14) + Glycerol  (cytosol)
   Genes: g.32465.CDS.1904 or g.32465.CDS.3412

28. isopentadecanoyl-cardiolipin synthase
   2 Phosphatidylglycerol (13-methyltetradecanoyl, iso-C15) <-> cardiolipin (13-methyl-tetradecanoyl, iso-C15) + Glycerol  (cytosol)
   Genes: g.32465.CDS.3412 or g.32465.CDS.1904

29. isohexadecanoyl-cardiolipin synthase
   2 Phosphatidylglycerol (14-methylpentadecanoyl, iso-C16) <-> cardiolipin (14-methyl-pentadecanoyl, iso-C16) + Glycerol  (cytosol)
   Genes: g.32465.CDS.3412 or g.32465.CDS.1904

30. isoheptadecanoyl-cardiolipin synthase
   2 Phosphatidylglycerol (15-methyl-hexadecanoyl, iso-C17) <-> cardiolipin (15-methyl-hexadecanoyl, iso-C17) + Glycerol  (cytosol)
   Genes: g.32465.CDS.3412 or g.32465.CDS.1904

31. Glycerol dehydrogenase, EC 1.1.1.6
   Glycerol + NAD+ -> glycerone + H+ + NADH  (cytosol)
   Genes: (g.32465.CDS.686 or g.32465.CDS.1431) or (g.32465.CDS.686 or g.32465.CDS.1431)

32. dihydroxyacetone kinase, EC 2.7.1.29
   ATP + glycerone -> ADP + Dihydroxyacetone phosphate + H+  (cytosol)
   Genes: g.32465.CDS.921 or (g.32465.CDS.972 or g.32465.CDS.1898) or (g.32465.CDS.2195 or g.32465.CDS.2655)

33. Glycerol-3-Phosphate Dehydrogenase (NAD), EC 1.1.1.8, 1.1.1.94
   Glycerol 3-phosphate + NAD+ <-> Dihydroxyacetone phosphate + H+ + NADH  (cytosol)
   Genes: g.32465.CDS.3597 or g.32465.CDS.3597

34. glycerol-3-phosphate dehydrogenase (NADP), EC 1.1.1.94
   Glycerol 3-phosphate + NADP+ <-> Dihydroxyacetone phosphate + H+ + NADPH  (cytosol)
   Genes: g.32465.CDS.3597 or g.32465.CDS.3597

35. Glycerol Kinase, EC 2.7.1.30
   ATP + Glycerol -> ADP + Glycerol 3-phosphate + H+  (cytosol)
   Genes: g.32465.CDS.5644 or g.32465.CDS.652

36. glycerol-3-phosphate acyltransferase (C12:0), EC 2.3.1.15
   Dodecanoyl-ACP (n-C12:0ACP) + Glycerol 3-phosphate -> 1-acyl-sn-glycerol 3-phosphate(2-) + acyl carrier protein  (cytosol)
   Genes: g.32465.CDS.3868 and g.32465.CDS.4926

37. 1-tetradecanoyl-sn-glycerol 3-phosphate O-acyltransferase (n-C12:0), EC 2.3.1.51
   1-acyl-sn-glycerol 3-phosphate(2-) + Dodecanoyl-ACP (n-C12:0ACP) -> acyl carrier protein + 1,2-didodecanoyl-sn-glycerol 3-phosphate  (cytosol)
   Genes: g.32465.CDS.1350 or g.32465.CDS.1109

38. CDP-diacylglycerol synthetase (n-C12:0), EC 2.7.7.41
   CTP + H+ + 1,2-didodecanoyl-sn-glycerol 3-phosphate -> CDP-1,2-didodecanoylglycerol + Diphosphate  (cytosol)
   Genes: g.32465.CDS.3754

39. Phosphatidylglycerol synthase (n-C12:0), EC 2.7.8.5
   CDP-1,2-didodecanoylglycerol + Glycerol 3-phosphate -> CMP + H+ + Phosphatidylglycerophosphate (didodecanoyl, n-C12:0)  (cytosol)
   Genes: g.32465.CDS.862 or g.32465.CDS.3793

40. Phosphatidylserine syntase (n-C12:0), EC 2.7.8.8
   CDP-1,2-didodecanoylglycerol + L-serine -> CMP + H+ + phosphatidylserine (didodecanoyl, n-C12:0)  (cytosol)
   Genes: g.32465.CDS.411

41. Phosphatidylserine decarboxylase (n-C12:0), EC 4.1.1.65
   H+ + phosphatidylserine (didodecanoyl, n-C12:0) -> CO2 + phosphatidylethanolamine (didodecanoyl, n-C12:0)  (cytosol)
   Genes: g.32465.CDS.596

42. glycerol-3-phosphate acyltransferase (C14:0), EC 2.3.1.15
   Glycerol 3-phosphate + Myristoyl-ACP (n-C14:0ACP) -> 1-tetradecanoyl-sn-glycerol 3-phosphate + acyl carrier protein  (cytosol)
   Genes: g.32465.CDS.4926 and g.32465.CDS.3868

43. 1-tetradecanoyl-sn-glycerol 3-phosphate O-acyltransferase (n-C14:0), EC 2.3.1.51
   1-tetradecanoyl-sn-glycerol 3-phosphate + Myristoyl-ACP (n-C14:0ACP) -> acyl carrier protein + 1,2-ditetradecanoyl-sn-glycerol 3-phosphate  (cytosol)
   Genes: g.32465.CDS.1109 or g.32465.CDS.1350

44. glycerol-3-phosphate acyltransferase (C14:1), EC 2.3.1.15
   Glycerol 3-phosphate + cis-tetradec-7-enoyl-[acyl-carrier protein] (n-C14:1) -> 1-tetradec-7-enoyl-sn-glycerol 3-phosphate + acyl carrier protein  (cytosol)
   Genes: g.32465.CDS.3868 and g.32465.CDS.4926

45. 1-tetradec-7-enoyl-sn-glycerol 3-phosphate O-acyltransferase (n-C14:1), EC 2.3.1.51
   1-tetradec-7-enoyl-sn-glycerol 3-phosphate + cis-tetradec-7-enoyl-[acyl-carrier protein] (n-C14:1) -> acyl carrier protein + 1,2-ditetradec-7-enoyl-sn-glycerol 3-phosphate  (cytosol)
   Genes: g.32465.CDS.1109 or g.32465.CDS.1350

46. CDP-diacylglycerol synthetase (n-C14:1), EC 2.7.7.41
   CTP + H+ + 1,2-ditetradec-7-enoyl-sn-glycerol 3-phosphate -> CDP-1,2-ditetradec-7-enoylglycerol + Diphosphate  (cytosol)
   Genes: g.32465.CDS.3754

47. Phosphatidylglycerol synthase (n-C14:1)
   CDP-1,2-ditetradec-7-enoylglycerol + Glycerol 3-phosphate -> CMP + H+ + Phosphatidylglycerophosphate (ditetradec-7-enoyl, n-C14:1)  (cytosol)
   Genes: g.32465.CDS.3793 or g.32465.CDS.862

48. Phosphatidylserine syntase (n-C14:1)
   CDP-1,2-ditetradec-7-enoylglycerol + L-serine -> CMP + H+ + phosphatidylserine (ditetradec-7-enoyl, n-C14:1)  (cytosol)
   Genes: g.32465.CDS.411

49. Phosphatidylserine decarboxylase (n-C14:1)
   H+ + phosphatidylserine (ditetradec-7-enoyl, n-C14:1) -> CO2 + phosphatidylethanolamine (ditetradec-7-enoyl, n-C14:1)  (cytosol)
   Genes: g.32465.CDS.596

50. glycerol-3-phosphate acyltransferase (C16:0), EC 2.3.1.15
   Glycerol 3-phosphate + Palmitoyl-ACP (n-C16:0ACP) -> 1-hexadecanoyl-sn-glycerol 3-phosphate + acyl carrier protein  (cytosol)
   Genes: g.32465.CDS.4926 and g.32465.CDS.3868

51. palmitoyl-1-acylglycerol-3-phosphate O-acyltransferase
   1-hexadecanoyl-sn-glycerol 3-phosphate + Palmitoyl-CoA (n-C16:0CoA) -> CoA + 1,2-dihexadecanoyl-sn-glycerol 3-phosphate  (cytosol)
   Genes: g.32465.CDS.1109 or g.32465.CDS.1350

52. CDP-diacylglycerol synthetase (n-C16:0), EC 2.7.7.41
   CTP + H+ + 1,2-dihexadecanoyl-sn-glycerol 3-phosphate -> CDP-1,2-dihexadecanoylglycerol + Diphosphate  (cytosol)
   Genes: g.32465.CDS.3754

53. Phosphatidylglycerol synthase (n-C16:0), EC 2.7.8.5
   CDP-1,2-dihexadecanoylglycerol + Glycerol 3-phosphate -> CMP + H+ + Phosphatidylglycerophosphate (dihexadecanoyl, n-C16:0)  (cytosol)
   Genes: g.32465.CDS.862 or g.32465.CDS.3793

54. Phosphatidylserine syntase (n-C16:0), EC 2.7.8.8
   CDP-1,2-dihexadecanoylglycerol + L-serine -> CMP + H+ + phosphatidylserine (dihexadecanoyl, n-C16:0)  (cytosol)
   Genes: g.32465.CDS.411

55. Phosphatidylserine decarboxylase (n-C16:0), EC 4.1.1.65
   H+ + phosphatidylserine (dihexadecanoyl, n-C16:0) -> CO2 + phosphatidylethanolamine (dihexadecanoyl, n-C16:0)  (cytosol)
   Genes: g.32465.CDS.596

56. 1-hexadecanoyl-sn-glycerol 3-phosphate O-acyltransferase (n-C16:0), EC 2.3.1.51
   1-hexadecanoyl-sn-glycerol 3-phosphate + Palmitoyl-ACP (n-C16:0ACP) -> acyl carrier protein + 1,2-dihexadecanoyl-sn-glycerol 3-phosphate  (cytosol)
   Genes: g.32465.CDS.1109 or g.32465.CDS.1350

57. glycerol-3-phosphate acyltransferase (C16:1), EC 2.3.1.15
   Glycerol 3-phosphate + cis-hexadec-9-enoyl-[acyl-carrier protein] (n-C16:1) -> 1-hexadec-9-enoyl-sn-glycerol 3-phosphate + acyl carrier protein  (cytosol)
   Genes: g.32465.CDS.3868 and g.32465.CDS.4926

58. 1-hexadec-7-enoyl-sn-glycerol 3-phosphate O-acyltransferase (n-C16:1), EC 2.3.1.51
   1-hexadec-9-enoyl-sn-glycerol 3-phosphate + cis-hexadec-9-enoyl-[acyl-carrier protein] (n-C16:1) -> acyl carrier protein + 1,2-dihexadec-9-enoyl-sn-glycerol 3-phosphate  (cytosol)
   Genes: g.32465.CDS.1350 or g.32465.CDS.1109

59. CDP-diacylglycerol synthetase (n-C16:1), EC 2.7.7.41
   CTP + H+ + 1,2-dihexadec-9-enoyl-sn-glycerol 3-phosphate -> CDP-1,2-dihexadec-9-enoylglycerol + Diphosphate  (cytosol)
   Genes: g.32465.CDS.3754

60. Phosphatidylglycerol synthase (n-C16:1), EC 2.7.8.5
   CDP-1,2-dihexadec-9-enoylglycerol + Glycerol 3-phosphate -> CMP + H+ + Phosphatidylglycerophosphate (dihexadec-9-enoyl, n-C16:1)  (cytosol)
   Genes: g.32465.CDS.3793 or g.32465.CDS.862

61. Phosphatidylserine syntase (n-C16:1), EC 2.7.8.8
   CDP-1,2-dihexadec-9-enoylglycerol + L-serine -> CMP + H+ + phosphatidylserine (dihexadec-9-enoyl, n-C16:1)  (cytosol)
   Genes: g.32465.CDS.411

62. Phosphatidylserine decarboxylase (n-C16:1), EC 4.1.1.65
   H+ + phosphatidylserine (dihexadec-9-enoyl, n-C16:1) -> CO2 + phosphatidylethanolamine (dihexadec-9enoyl, n-C16:1)  (cytosol)
   Genes: g.32465.CDS.596

63. glycerol-3-phosphate acyltransferase (C18:0), EC 2.3.1.15
   Glycerol 3-phosphate + Octadecanoyl-ACP (n-C18:0ACP) -> 1-octadecanoyl-sn-glycerol 3-phosphate + acyl carrier protein  (cytosol)
   Genes: g.32465.CDS.3868 and g.32465.CDS.4926

64. 1-octadecanoyl-sn-glycerol 3-phosphate O-acyltransferase (n-C18:0), EC 2.3.1.51
   1-octadecanoyl-sn-glycerol 3-phosphate + Octadecanoyl-ACP (n-C18:0ACP) -> acyl carrier protein + 1,2-dioctadecanoyl-sn-glycerol 3-phosphate  (cytosol)
   Genes: g.32465.CDS.1350 or g.32465.CDS.1109

65. Phosphatidate phosphatase (n-C18:0)
   H2O + 1,2-dioctadecanoyl-sn-glycerol 3-phosphate -> 1,2-Diacyl-sn-glycerol (dioctadecanoyl, n-C18:0) + phosphate  (cytosol)

66. glycerol-3-phosphate acyltransferase (C18:1), EC 2.3.1.15
   Glycerol 3-phosphate + cis-octadec-11-enoyl-[acyl-carrier protein] (n-C18:1) -> 1-octadec-11-enoyl-sn-glycerol 3-phosphate + acyl carrier protein  (cytosol)
   Genes: g.32465.CDS.3868 and g.32465.CDS.4926

67. 1-octadec-7-enoyl-sn-glycerol 3-phosphate O-acyltransferase (n-C18:1), EC 2.3.1.51
   1-octadec-11-enoyl-sn-glycerol 3-phosphate + cis-octadec-11-enoyl-[acyl-carrier protein] (n-C18:1) -> acyl carrier protein + 1,2-dioctadec-11-enoyl-sn-glycerol 3-phosphate  (cytosol)
   Genes: g.32465.CDS.1109 or g.32465.CDS.1350

68. CDP-diacylglycerol synthetase (n-C18:1), EC 2.7.7.41
   CTP + H+ + 1,2-dioctadec-11-enoyl-sn-glycerol 3-phosphate -> CDP-1,2-dioctadec-11-enoylglycerol + Diphosphate  (cytosol)
   Genes: g.32465.CDS.3754

69. Phosphatidylglycerol synthase (n-C18:1), EC 2.7.8.5
   CDP-1,2-dioctadec-11-enoylglycerol + Glycerol 3-phosphate -> CMP + H+ + Phosphatidylglycerophosphate (dioctadec-11-enoyl, n-C18:1)  (cytosol)
   Genes: g.32465.CDS.3793 or g.32465.CDS.862

70. Phosphatidylserine syntase (n-C18:1), EC 2.7.8.8
   CDP-1,2-dioctadec-11-enoylglycerol + L-serine -> CMP + H+ + phosphatidylserine (dioctadec-11-enoyl, n-C18:1)  (cytosol)
   Genes: g.32465.CDS.411

71. Phosphatidylserine decarboxylase (n-C18:1), EC 4.1.1.65
   H+ + phosphatidylserine (dioctadec-11-enoyl, n-C18:1) -> CO2 + phosphatidylethanolamine (dioctadec-11-enoyl, n-C18:1)  (cytosol)
   Genes: g.32465.CDS.596

72. anteisopentadecanoyl-glycerol-3-phosphate O-acyltransferase
   fa4coa,Anteiso-C15:0 CoA Anteisopentadecanoyl-CoA + Glycerol 3-phosphate + H+ -> 1-anteisopentadecanoyl-sn-glycerol 3-phosphate (12-methyl-tetradecanoyl, anteiso-C15) + CoA  (cytosol)
   Genes: g.32465.CDS.4926 and g.32465.CDS.3868

73. anteisopentadecanoyl-1-acylglycerol-3-phosphate O-acyltransferase
   1-anteisopentadecanoyl-sn-glycerol 3-phosphate (12-methyl-tetradecanoyl, anteiso-C15) + fa4coa,Anteiso-C15:0 CoA Anteisopentadecanoyl-CoA -> CoA + H+ + 1,2-dianteisopentadecanoyl-sn-glycerol 3-phosphate (12-methyl-tetradecanoyl, anteiso-C15)  (cytosol)
   Genes: g.32465.CDS.1109 or g.32465.CDS.1350

74. anteisopentadecanoyl-phosphatidate cytidylyltransferase
   CTP + H+ + 1,2-dianteisopentadecanoyl-sn-glycerol 3-phosphate (12-methyl-tetradecanoyl, anteiso-C15) -> CDP-1,2-dianteisopentadecanoylglycerol (12-methyl-tetradecanoyl, anteiso-C15) + Diphosphate  (cytosol)
   Genes: g.32465.CDS.3754

75. anteisopentadecanoyl-CDPdiacylglycerolsn-glycerol-3-phosphate 3-phosphatidyltransferase
   CDP-1,2-dianteisopentadecanoylglycerol (12-methyl-tetradecanoyl, anteiso-C15) + Glycerol 3-phosphate -> CMP + H+ + Phosphatidylglycerophosphate (12-methyl-tetradecanoyl, anteiso-C15)  (cytosol)
   Genes: g.32465.CDS.862 or g.32465.CDS.3793

76. anteisopentadecanoyl-CDPdiacylglycerol-serine O-phosphatidyltransferase
   CDP-1,2-dianteisopentadecanoylglycerol (12-methyl-tetradecanoyl, anteiso-C15) + L-serine -> CMP + H+ + Phosphatidylserine (12-methyl-tetradecanoyl, anteiso-C15)  (cytosol)
   Genes: g.32465.CDS.411

77. anteisopentadecanoyl-phosphatidylserine decarboxylase
   H+ + Phosphatidylserine (12-methyl-tetradecanoyl, anteiso-C15) -> CO2 + Phosphatidylethanolamine (12-methyl-tetradecanoyl, anteiso-C15)  (cytosol)
   Genes: g.32465.CDS.596

78. anteisoheptadecanoyl-glycerol-3-phosphate O-acyltransferase
   fa12coa,Anteiso-C17:0 CoA Anteisoheptadecanoyl-CoA + Glycerol 3-phosphate -> 1-anteisoheptadecanoyl-sn-glycerol 3-phosphate (14-methyl-hexadecanoyl, anteiso-C17) + CoA  (cytosol)
   Genes: g.32465.CDS.3868 and g.32465.CDS.4926

79. anteisoheptadecanoyl-1-acylglycerol-3-phosphate O-acyltransferase
   1-anteisoheptadecanoyl-sn-glycerol 3-phosphate (14-methyl-hexadecanoyl, anteiso-C17) + fa12coa,Anteiso-C17:0 CoA Anteisoheptadecanoyl-CoA -> CoA + 1,2-dianteisoheptadecanoyl-sn-glycerol 3-phosphate (14-methyl-hexadecanoyl, anteiso-C17)  (cytosol)
   Genes: g.32465.CDS.1350 or g.32465.CDS.1109

80. anteisoheptadecanoyl-phosphatidate cytidylyltransferase
   CTP + H+ + 1,2-dianteisoheptadecanoyl-sn-glycerol 3-phosphate (14-methyl-hexadecanoyl, anteiso-C17) -> CDP-1,2-dianteisoheptadecanoylglycerol (14-methyl-hexadecanoyl, anteiso-C17) + Diphosphate  (cytosol)
   Genes: g.32465.CDS.3754

81. anteisoheptadecanoyl-CDPdiacylglycerolsn-glycerol-3-phosphate 3-phosphatidyltransferase
   CDP-1,2-dianteisoheptadecanoylglycerol (14-methyl-hexadecanoyl, anteiso-C17) + Glycerol 3-phosphate -> CMP + H+ + Phosphatidylglycerophosphate (14-methyl-hexadecanoyl, anteiso-C17)  (cytosol)
   Genes: g.32465.CDS.862 or g.32465.CDS.3793

82. anteisoheptadecanoyl-Phosphatidylglycerophosphate phosphohydrolase
   H2O + Phosphatidylglycerophosphate (14-methyl-hexadecanoyl, anteiso-C17) -> Phosphatidylglycerol (14-methyl-hexadecanoyl, anteiso-C17) + phosphate  (cytosol)
   Genes: unknown gene

83. anteisoheptadecanoyl-CDPdiacylglycerol-serine O-phosphatidyltransferase
   CDP-1,2-dianteisoheptadecanoylglycerol (14-methyl-hexadecanoyl, anteiso-C17) + L-serine -> CMP + H+ + Phosphatidylserine (14-methyl-hexadecanoyl, anteiso-C17)  (cytosol)
   Genes: g.32465.CDS.411

84. anteisoheptadecanoyl-phosphatidylserine decarboxylase
   H+ + Phosphatidylserine (14-methyl-hexadecanoyl, anteiso-C17) -> CO2 + Phosphatidylethanolamine (14-methyl-hexadecanoyl, anteiso-C17)  (cytosol)
   Genes: g.32465.CDS.596

85. anteisoheptadecanoyl-phosphatidic acid phosphatase
   H2O + 1,2-dianteisoheptadecanoyl-sn-glycerol 3-phosphate (14-methyl-hexadecanoyl, anteiso-C17) -> 1,2-Dianteisoheptadecanoyl-sn-glycerol + phosphate  (cytosol)

86. anteisoheptadecanoyl-UDP-glucosyltransferase (monoglucosyl)
   1,2-Dianteisoheptadecanoyl-sn-glycerol + UDPglucose <-> H+ + Monoglucosyl-1,2 dianteisoheptadecanoylglycerol + UDP  (cytosol)
   Genes: unknown gene

87. anteisoheptadecanoyl-UDP-glucosyltransferase (diglucosyl)
   Monoglucosyl-1,2 dianteisoheptadecanoylglycerol + UDPglucose <-> Diglucosyl-1,2 dianteisoheptadecanoylglycerol + H+ + UDP  (cytosol)
   Genes: unknown gene

88. isotetradecanoyl-glycerol-3-phosphate O-acyltransferase
   Glycerol 3-phosphate + H+ + fa1coa,Iso-C14:0 CoA Isotetradecanoyl-CoA -> 1-isotetradecanoyl-sn-glycerol 3-phosphate (12-methyl-tridecanoyl, iso-C14) + CoA  (cytosol)
   Genes: g.32465.CDS.3868 and g.32465.CDS.4926

89. isotetradecanoyl-1-acylglycerol-3-phosphate O-acyltransferase
   1-isotetradecanoyl-sn-glycerol 3-phosphate (12-methyl-tridecanoyl, iso-C14) + fa1coa,Iso-C14:0 CoA Isotetradecanoyl-CoA -> CoA + H+ + 1,2-diisotetradecanoyl-sn-glycerol 3-phosphate (12-methyl-tridecanoyl, iso-C14)  (cytosol)
   Genes: g.32465.CDS.1109 or g.32465.CDS.1350

90. isotetradecanoyl-phosphatidate cytidylyltransferase
   CTP + H+ + 1,2-diisotetradecanoyl-sn-glycerol 3-phosphate (12-methyl-tridecanoyl, iso-C14) -> CDP-1,2-diisotetradecanoylglycerol (12-methyl-tridecanoyl, iso-C14) + Diphosphate  (cytosol)
   Genes: g.32465.CDS.3754

91. isotetradecanoyl-CDPdiacylglycerolsn-glycerol-3-phosphate 3-phosphatidyltransferase
   CDP-1,2-diisotetradecanoylglycerol (12-methyl-tridecanoyl, iso-C14) + Glycerol 3-phosphate -> CMP + H+ + Phosphatidylglycerophosphate (12-methyltridecanoyl, iso-C14)  (cytosol)
   Genes: g.32465.CDS.3793 or g.32465.CDS.862

92. isotetradecanoyl-CDPdiacylglycerol-serine O-phosphatidyltransferase
   CDP-1,2-diisotetradecanoylglycerol (12-methyl-tridecanoyl, iso-C14) + L-serine -> CMP + H+ + Phosphatidylserine (12-methyl-tridecanoyl, iso-C14)  (cytosol)
   Genes: g.32465.CDS.411

93. isotetradecanoyl-phosphatidylserine decarboxylase
   H+ + Phosphatidylserine (12-methyl-tridecanoyl, iso-C14) -> CO2 + Phosphatidylethanolamine (12-methyl-tridecanoyl, iso-C14)  (cytosol)
   Genes: g.32465.CDS.596

94. isopentadecanoyl-glycerol-3-phosphate O-acyltransferase
   Glycerol 3-phosphate + H+ + fa3coa,Iso-C15:0 CoA Isopentadecanoyl-CoA -> 1-isopentadecanoyl-sn-glycerol 3-phosphate (13-methyl-tetradecanoyl, iso-C15) + CoA  (cytosol)
   Genes: g.32465.CDS.3868 and g.32465.CDS.4926

95. isopentadecanoyl-1-acylglycerol-3-phosphate O-acyltransferase
   1-isopentadecanoyl-sn-glycerol 3-phosphate (13-methyl-tetradecanoyl, iso-C15) + fa3coa,Iso-C15:0 CoA Isopentadecanoyl-CoA -> CoA + H+ + 1,2-diisopentadecanoyl-sn-glycerol 3-phosphate (13-methyl-tetradecanoyl, iso-C15)  (cytosol)
   Genes: g.32465.CDS.1109 or g.32465.CDS.1350

96. isopentadecanoyl-phosphatidate cytidylyltransferase
   CTP + H+ + 1,2-diisopentadecanoyl-sn-glycerol 3-phosphate (13-methyl-tetradecanoyl, iso-C15) -> CDP-1,2-diisopentadecanoylglycerol (13-methyl-tetradecanoyl, iso-C15) + Diphosphate  (cytosol)
   Genes: g.32465.CDS.3754

97. isopentadecanoyl-CDPdiacylglycerolsn-glycerol-3-phosphate 3-phosphatidyltransferase
   CDP-1,2-diisopentadecanoylglycerol (13-methyl-tetradecanoyl, iso-C15) + Glycerol 3-phosphate -> CMP + H+ + Phosphatidylglycerophosphate (13-methyltetradecanoyl, iso-C15)  (cytosol)
   Genes: g.32465.CDS.3793 or g.32465.CDS.862

98. isopentadecanoyl-CDPdiacylglycerol-serine O-phosphatidyltransferase
   CDP-1,2-diisopentadecanoylglycerol (13-methyl-tetradecanoyl, iso-C15) + L-serine -> CMP + H+ + Phosphatidylserine (13-methyl-tetradecanoyl, iso-C15)  (cytosol)
   Genes: g.32465.CDS.411

99. isopentadecanoyl-phosphatidylserine decarboxylase
   H+ + Phosphatidylserine (13-methyl-tetradecanoyl, iso-C15) -> CO2 + Phosphatidylethanolamine (13-methyl-tetradecanoyl, iso-C15)  (cytosol)
   Genes: g.32465.CDS.596

100. isohexadecanoyl-glycerol-3-phosphate O-acyltransferase
   Glycerol 3-phosphate + H+ + fa6coa,Iso-C16:0 CoA Isohexadecanoyl-CoA -> 1-isohexadecanoyl-sn-glycerol 3-phosphate (14-methyl-pentadecanoyl, iso-C16) + CoA  (cytosol)
   Genes: g.32465.CDS.4926 and g.32465.CDS.3868

101. isohexadecanoyl-1-acylglycerol-3-phosphate O-acyltransferase
   1-isohexadecanoyl-sn-glycerol 3-phosphate (14-methyl-pentadecanoyl, iso-C16) + fa6coa,Iso-C16:0 CoA Isohexadecanoyl-CoA -> CoA + H+ + 1,2-diisohexadecanoyl-sn-glycerol 3-phosphate (14-methyl-pentadecanoyl, iso-C16)  (cytosol)
   Genes: g.32465.CDS.1109 or g.32465.CDS.1350

102. isohexadecanoyl-phosphatidate cytidylyltransferase
   CTP + H+ + 1,2-diisohexadecanoyl-sn-glycerol 3-phosphate (14-methyl-pentadecanoyl, iso-C16) -> CDP-1,2-diisohexadecanoylglycerol (14-methyl-pentadecanoyl, iso-C16) + Diphosphate  (cytosol)
   Genes: g.32465.CDS.3754

103. isohexadecanoyl-CDPdiacylglycerolsn-glycerol-3-phosphate 3-phosphatidyltransferase
   CDP-1,2-diisohexadecanoylglycerol (14-methyl-pentadecanoyl, iso-C16) + Glycerol 3-phosphate -> CMP + H+ + Phosphatidylglycerophosphate (14-methylpentadecanoyl, iso-C16)  (cytosol)
   Genes: g.32465.CDS.3793 or g.32465.CDS.862

104. isohexadecanoyl-CDPdiacylglycerol-serine O-phosphatidyltransferase
   CDP-1,2-diisohexadecanoylglycerol (14-methyl-pentadecanoyl, iso-C16) + L-serine -> CMP + H+ + Phosphatidylserine (14-methyl-pentadecanoyl, iso-C16)  (cytosol)
   Genes: g.32465.CDS.411

105. isohexadecanoyl-phosphatidylserine decarboxylase
   H+ + Phosphatidylserine (14-methyl-pentadecanoyl, iso-C16) -> CO2 + Phosphatidylethanolamine (14-methyl-pentadecanoyl, iso-C16)  (cytosol)
   Genes: g.32465.CDS.596

106. isoheptadecanoyl-glycerol-3-phosphate O-acyltransferase
   Glycerol 3-phosphate + fa11coa, Iso-C17:0 CoA Isoheptadecanoyl-CoA -> 1-isoheptadecanoyl-sn-glycerol 3-phosphate (15-methyl-hexadecanoyl, iso-C17) + CoA  (cytosol)
   Genes: g.32465.CDS.3868 and g.32465.CDS.4926

107. isoheptadecanoyl-1-acylglycerol-3-phosphate O-acyltransferase
   1-isoheptadecanoyl-sn-glycerol 3-phosphate (15-methyl-hexadecanoyl, iso-C17) + fa11coa, Iso-C17:0 CoA Isoheptadecanoyl-CoA -> CoA + 1,2-diisoheptadecanoyl-sn-glycerol 3-phosphate (15-methyl-hexadecanoyl, iso-C17)  (cytosol)
   Genes: g.32465.CDS.1109 or g.32465.CDS.1350

108. isoheptadecanoyl-phosphatidate cytidylyltransferase
   CTP + H+ + 1,2-diisoheptadecanoyl-sn-glycerol 3-phosphate (15-methyl-hexadecanoyl, iso-C17) -> CDP-1,2-diisoheptadecanoylglycerol (15-methyl-hexadecanoyl, iso-C17) + Diphosphate  (cytosol)
   Genes: g.32465.CDS.3754

109. isoheptadecanoyl-CDPdiacylglycerolsn-glycerol-3-phosphate 3-phosphatidyltransferase
   CDP-1,2-diisoheptadecanoylglycerol (15-methyl-hexadecanoyl, iso-C17) + Glycerol 3-phosphate -> CMP + H+ + Phosphatidylglycerophosphate (15-methyl-hexadecanoyl, iso-C17)  (cytosol)
   Genes: g.32465.CDS.862 or g.32465.CDS.3793

110. isoheptadecanoyl-Phosphatidylglycerophosphate phosphohydrolase
   H2O + Phosphatidylglycerophosphate (15-methyl-hexadecanoyl, iso-C17) -> Phosphatidylglycerol (15-methyl-hexadecanoyl, iso-C17) + phosphate  (cytosol)
   Genes: unknown gene

111. isoheptadecanoyl-CDPdiacylglycerol-serine O-phosphatidyltransferase
   CDP-1,2-diisoheptadecanoylglycerol (15-methyl-hexadecanoyl, iso-C17) + L-serine -> CMP + H+ + Phosphatidylserine (15-methyl-hexadecanoyl, iso-C17)  (cytosol)
   Genes: g.32465.CDS.411

112. isoheptadecanoyl-phosphatidylserine decarboxylase
   H+ + Phosphatidylserine (15-methyl-hexadecanoyl, iso-C17) -> CO2 + Phosphatidylethanolamine (15-methyl-hexadecanoyl, iso-C17)  (cytosol)
   Genes: g.32465.CDS.596

113. isoheptadecanoyl-phosphatidic acid phosphatase
   H2O + 1,2-diisoheptadecanoyl-sn-glycerol 3-phosphate (15-methyl-hexadecanoyl, iso-C17) -> 1,2-Diisoheptadecanoyl-sn-glycerol + phosphate  (cytosol)

114. glycerol-3-phosphate cytidylyltransferase, EC 2.7.7.39
   CTP + Glycerol 3-phosphate + H+ -> CDPglycerol + Diphosphate  (cytosol)
   Genes: g.32465.CDS.2706

115. glycerol 3 phosphate dehydrogenase FAD irreversible
   FAD + Glycerol 3-phosphate -> Dihydroxyacetone phosphate + FADH2  (cytosol)
   Genes: g.32465.CDS.5549 or g.32465.CDS.2134

116. Phosphatidylserine syntase (n-C18:0), EC 2.7.8.8
   CDP-1,2-dioctadecanoylglycerol + L-serine -> CMP + H+ + phosphatidylserine (dioctadecanoyl, n-C18:0)  (cytosol)
   Genes: g.32465.CDS.411

117. Phosphatidylserine decarboxylase (n-C18:0), EC 4.1.1.65
   H+ + phosphatidylserine (dioctadecanoyl, n-C18:0) -> CO2 + phosphatidylethanolamine (dioctadecanoyl, n-C18:0)  (cytosol)
   Genes: g.32465.CDS.596

118. Glycerophosphodiester Phosphodiesterase (Glycerophosphocholine), EC 3.1.4.2, 3.1.4.46
   sn-Glycero-3-phosphocholine + H2O -> Choline + Glycerol 3-phosphate + H+  (cytosol)
   Genes: g.32465.CDS.2112 or g.32465.CDS.1908 or g.32465.CDS.1090

119. Glycerophosphodiester phosphodiesterase (Glycerophosphoethanolamine), EC 3.1.4.2, 3.1.4.46
   sn-Glycero-3-phosphoethanolamine + H2O -> Ethanolamine + Glycerol 3-phosphate + H+  (cytosol)
   Genes: g.32465.CDS.1908 or g.32465.CDS.1090 or g.32465.CDS.2112

120. Glycerophosphodiester phosphodiesterase (Glycerophosphoglycerol), EC 3.1.4.46
   Glycerophosphoglycerol + H2O -> Glycerol 3-phosphate + Glycerol + H+  (cytosol)
   Genes: g.32465.CDS.2112 or g.32465.CDS.1908 or g.32465.CDS.1090

121. Phosphoethanolamine Cytidyltransferase, EC 2.7.7.14
   CTP + O-phosphonatoethanaminium(1-) + H+ -> CDP-ethanolamine(1-) + Diphosphate  (cytosol)
   Genes: g.32465.CDS.4226